One subsystem of SRR9206302.asm1 (Gibbons-Lab/2021_microbiome_course_data), a genome-scale metabolic model of an organism or community that the file does not name: 17 reactions and 5 genes.
The model file names no subsystems; reactions are grouped by the subsystem or pathway that their identifiers have in BiGG, VMH, KEGG or MetaCyc, so a group may be only a fragment of its pathway.

reaction | equation | compartment | EC | gene rule | PMID
DATP:cytidine 5'-phosphotransferase | Cytidine + DATP => CMP + DADP + H+ | cytosol | 2.7.1.48 | k141_20_1 | -
DATP:uridine 5'-phosphotransferase | DATP + Uridine => DADP + H+ + UMP | cytosol | 2.7.1.48 | k141_20_1 | -
DCMP deaminase | DCMP + H2O + H+ => DUMP + Ammonium | cytosol | 3.5.4.12 | k141_61_71 | -
DCTP:cytidine 5'-phosphotransferase | Cytidine + DCTP => CMP + DCDP + H+ | cytosol | 2.7.1.48 | k141_20_1 | -
DCTP:uridine 5'-phosphotransferase | DCTP + Uridine => DCDP + H+ + UMP | cytosol | 2.7.1.48 | k141_20_1 | -
DGTP:cytidine 5'-phosphotransferase | Cytidine + DGTP => CMP + DGDP + H+ | cytosol | 2.7.1.48 | k141_20_1 | -
DGTP:uridine 5'-phosphotransferase | DGTP + Uridine => DGDP + H+ + UMP | cytosol | 2.7.1.48 | k141_20_1 | -
Dihydropyrimidinase | 5,6-dihydrouracil + H2O => N-Carbamoyl-beta-alanine + H+ | cytosol | 3.5.2.2 | k141_1_37 | -
DTTP:cytidine 5'-phosphotransferase | Cytidine + DTTP => CMP + DTDP + H+ | cytosol | 2.7.1.48 | k141_20_1 | -
DTTP:uridine 5'-phosphotransferase | DTTP + Uridine => DTDP + H+ + UMP | cytosol | 2.7.1.48 | k141_20_1 | -
DUTP:cytidine 5'-phosphotransferase | Cytidine + DUTP <=> CMP + DUDP + H+ | cytosol | 2.7.1.48 | k141_20_1 | -
DUTP:uridine 5'-phosphotransferase | DUTP + Uridine => DUDP + H+ + UMP | cytosol | 2.7.1.48 | k141_20_1 | -
UTP:cytidine 5'-phosphotransferase | Cytidine + UTP => CMP + H+ + UDP | cytosol | 2.7.1.48 | k141_20_1 | -
UTP:uridine 5'-phosphotransferase | Uridine + UTP => H+ + UDP + UMP | cytosol | 2.7.1.48 | k141_20_1 | -
ITP:cytidine 5'-phosphotransferase | Cytidine + ITP => CMP + H+ + IDP | cytosol | 2.7.1.48 | k141_20_1 or k141_47_32 | -
Pyruvate kinase(5) | H+ + IDP + Phosphoenolpyruvate => ITP + Pyruvate | cytosol | 2.7.1.40 | k141_23_57 | -
Uridine kinase (ITP:Uridine) | ITP + Uridine => H+ + IDP + UMP | cytosol | 2.7.1.48 | k141_20_1 or k141_47_32 | -

Genes: k141_20_1, k141_61_71, k141_1_37, k141_47_32, k141_23_57

Subsystem: Pyrimidine metabolism